One carbon pool by folate in Acetivibrio clariflavus DSM 19732
Subsystem of KBase model GCF_000237085.1, a genome-scale metabolic model of Acetivibrio clariflavus DSM 19732. It holds 7 reactions and 4 genes.
The model file names no subsystems; reactions are grouped by the subsystem or pathway that their identifiers have in BiGG, VMH, KEGG or MetaCyc, so a group may be only a fragment of its pathway.

- NADP + 5-Methyltetrahydrofolate <=> NADPH + H+ + 5-10-Methylenetetrahydrofolate in the cytosol. 5-methyltetrahydrofolate:NADP+ oxidoreductase (EC 1.5.1.20), encoded by CLOCL_RS14685.
- NADP + 5-10-Methylenetetrahydrofolate <=> NADPH + 5-10-Methenyltetrahydrofolate in the cytosol. 5,10-methylenetetrahydrofolate:NADP+ oxidoreductase (EC 1.5.1.5), encoded by CLOCL_RS06900.
- H2O + 5-10-Methenyltetrahydrofolate <=> H+ + 10-Formyltetrahydrofolate in the cytosol. 5,10-Methenyltetrahydrofolate 5-hydrolase(decyclizing) (EC 3.5.4.9), encoded by CLOCL_RS00145 or CLOCL_RS06900.
- ATP + Formate + Tetrahydrofolate <=> ADP + Phosphate + 10-Formyltetrahydrofolate in the cytosol. Formate:tetrahydrofolate ligase (ADP-forming) (EC 6.3.4.3), encoded by CLOCL_RS00145.
- NAD + 5-Methyltetrahydrofolate <=> NADH + H+ + 5-10-Methylenetetrahydrofolate in the cytosol. 5-methyltetrahydrofolate:NAD+ oxidoreductase (EC 1.5.1.20), encoded by CLOCL_RS14685.
- ATP + 5-Formyltetrahydrofolate => ADP + Phosphate + 5-10-Methenyltetrahydrofolate in the cytosol. 5-Formyltetrahydrofolate cyclo-ligase (ADP-forming) (EC 6.3.3.2), encoded by CLOCL_RS11085.
- NADPH + H+ + Dihydrofolate => NADP + Tetrahydrofolate in the cytosol. 5,6,7,8-Tetrahydrofolate:NADP+ oxidoreductase (EC 1.5.1.3), no gene assigned.